# Metabolic pathways - Nocardioides daphniae (part 1 of 5)
KEGG pathway ndp01100
Organism: Nocardioides daphniae (Prokaryotes > Bacteria > Actinomycetota > Nocardioides)
Genes are placed on KEGG's reference pathway by orthology. The organism may not use every step.
Class: Pathway map

[Histidine biosynthesis, PRPP => histidine (module M00026, complete in this genome)]
Step 1: 5-Phospho-alpha-D-ribose 1-diphosphate <=> 1-(5-Phospho-D-ribosyl)-ATP. 1-(5-Phospho-D-ribosyl)-ATP + Diphosphate <=> ATP + 5-Phospho-alpha-D-ribose 1-diphosphate (R01071, EC 2.4.2.17). Catalysed by ATP phosphoribosyltransferase: E2C04_07810.
Step 2: 1-(5-Phospho-D-ribosyl)-ATP <=> Phosphoribosyl-AMP. 1-(5-Phospho-D-ribosyl)-ATP + H2O <=> Phosphoribosyl-AMP + Diphosphate (R04035, EC 3.6.1.31). Catalysed by phosphoribosyl-ATP pyrophosphohydrolase: E2C04_07805.
Step 3: Phosphoribosyl-AMP <=> 5-(5-Phospho-D-ribosylaminoformimino)-1-(5-phosphoribosyl)-imidazole-4-carboxamide. Phosphoribosyl-AMP + H2O <=> 5-(5-Phospho-D-ribosylaminoformimino)-1-(5-phosphoribosyl)-imidazole-4-carboxamide (R04037, EC 3.5.4.19). Catalysed by phosphoribosyl-AMP cyclohydrolase: hisI (E2C04_07095).
Step 4: 5-(5-Phospho-D-ribosylaminoformimino)-1-(5-phosphoribosyl)-imidazole-4-carboxamide <=> N-(5'-Phospho-D-1'-ribulosylformimino)-5-amino-1-(5''-phospho-D-ribosyl)-4-imidazolecarboxamide (R04640, EC 5.3.1.16). Catalysed by phosphoribosyl isomerase A: priA (E2C04_07075).
Step 5: N-(5'-Phospho-D-1'-ribulosylformimino)-5-amino-1-(5''-phospho-D-ribosyl)-4-imidazolecarboxamide <=> D-erythro-1-(Imidazol-4-yl)glycerol 3-phosphate. N-(5'-Phospho-D-1'-ribulosylformimino)-5-amino-1-(5''-phospho-D-ribosyl)-4-imidazolecarboxamide + L-Glutamine <=> D-erythro-1-(Imidazol-4-yl)glycerol 3-phosphate + 1-(5'-Phosphoribosyl)-5-amino-4-imidazolecarboxamide + L-Glutamate (R04558, EC 4.3.2.10). Catalysed by imidazole glycerol-phosphate synthase subunit HisF: hisF (E2C04_07080); imidazole glycerol-phosphate synthase subunit HisH: hisH (E2C04_07070).
Step 6: D-erythro-1-(Imidazol-4-yl)glycerol 3-phosphate <=> 3-(Imidazol-4-yl)-2-oxopropyl phosphate. D-erythro-1-(Imidazol-4-yl)glycerol 3-phosphate <=> 3-(Imidazol-4-yl)-2-oxopropyl phosphate + H2O (R03457, EC 4.2.1.19). Catalysed by imidazoleglycerol-phosphate dehydratase: hisB (E2C04_07065).
Step 7: 3-(Imidazol-4-yl)-2-oxopropyl phosphate <=> L-Histidinol phosphate. L-Histidinol phosphate + 2-Oxoglutarate <=> 3-(Imidazol-4-yl)-2-oxopropyl phosphate + L-Glutamate (R03243, EC 2.6.1.9). Catalysed by histidinol-phosphate aminotransferase: E2C04_01580, E2C04_07060.
Step 8: L-Histidinol phosphate <=> L-Histidinol. L-Histidinol phosphate + H2O <=> L-Histidinol + Orthophosphate (R03013, EC 3.1.3.15). Catalysed by histidinol-phosphatase: hisN (E2C04_12230).
Step 9: L-Histidinol <=> L-Histidinal. L-Histidinol + NAD+ <=> L-Histidinal + NADH + H+ (R03012, EC 1.1.1.23). Catalysed by histidinol dehydrogenase: hisD (E2C04_07055).
Step 10: L-Histidinal <=> L-Histidine. L-Histidinal + H2O + NAD+ <=> L-Histidine + NADH + H+ (R01163, EC 1.1.1.23). Catalysed by histidinol dehydrogenase: hisD.

[Glycolysis, core module involving three-carbon compounds (module M00002, complete in this genome)]
Step 1: Glycerone phosphate <=> D-Glyceraldehyde 3-phosphate. D-Glyceraldehyde 3-phosphate <=> Glycerone phosphate (R01015, EC 5.3.1.1). Catalysed by triosephosphate isomerase (TIM): E2C04_08660.
Step 2: D-Glyceraldehyde 3-phosphate <=> 3-Phospho-D-glyceroyl phosphate. D-Glyceraldehyde 3-phosphate + Orthophosphate + NAD+ <=> 3-Phospho-D-glyceroyl phosphate + NADH + H+ (R01061, EC 1.2.1.12). Catalysed by glyceraldehyde 3-phosphate dehydrogenase (phosphorylating): gap (E2C04_08650).
Step 3: 3-Phospho-D-glyceroyl phosphate <=> 3-Phospho-D-glycerate. ATP + 3-Phospho-D-glycerate <=> ADP + 3-Phospho-D-glyceroyl phosphate (R01512, EC 2.7.2.3). Catalysed by phosphoglycerate kinase: E2C04_08655.
Step 4: 3-Phospho-D-glycerate <=> 2-Phospho-D-glycerate. 2-Phospho-D-glycerate <=> 3-Phospho-D-glycerate (R01518, EC 5.4.2.11). Catalysed by 2,3-bisphosphoglycerate-dependent phosphoglycerate mutase: E2C04_09540.
Step 5: 2-Phospho-D-glycerate <=> Phosphoenolpyruvate. 2-Phospho-D-glycerate <=> Phosphoenolpyruvate + H2O (R00658, EC 4.2.1.11). Catalysed by enolase 1/2/3: E2C04_03940.
Step 6: Phosphoenolpyruvate <=> Pyruvate. ATP + Pyruvate <=> ADP + Phosphoenolpyruvate (R00200, EC 2.7.1.40). Catalysed by pyruvate kinase: pyk (E2C04_07150).

[Ornithine biosynthesis, glutamate => ornithine (module M00028, complete in this genome)]
Step 1: L-Glutamate <=> N-Acetyl-L-glutamate. Acetyl-CoA + L-Glutamate <=> CoA + N-Acetyl-L-glutamate (R00259, EC 2.3.1.1). Catalysed by glutamate N-acetyltransferase / amino-acid N-acetyltransferase: argJ (E2C04_07930); N-acetylglutamate synthase: E2C04_04530.
Step 2: N-Acetyl-L-glutamate <=> N-Acetyl-L-glutamate 5-phosphate. ATP + N-Acetyl-L-glutamate <=> ADP + N-Acetyl-L-glutamate 5-phosphate (R02649, EC 2.7.2.8). Catalysed by acetylglutamate kinase: argB (E2C04_07935).
Step 3: N-Acetyl-L-glutamate 5-phosphate <=> N-Acetyl-L-glutamate 5-semialdehyde. N-Acetyl-L-glutamate 5-semialdehyde + Orthophosphate + NADP+ <=> N-Acetyl-L-glutamate 5-phosphate + NADPH + H+ (R03443, EC 1.2.1.38). Catalysed by N-acetyl-gamma-glutamyl-phosphate reductase: E2C04_07915.
Step 4: N-Acetyl-L-glutamate 5-semialdehyde <=> N-Acetylornithine. N-Acetylornithine + 2-Oxoglutarate <=> N-Acetyl-L-glutamate 5-semialdehyde + L-Glutamate (R02283, EC 2.6.1.11). Catalysed by acetylornithine/N-succinyldiaminopimelate aminotransferase: E2C04_07940.
Step 5: N-Acetylornithine <=> L-Ornithine. N-Acetylornithine + L-Glutamate <=> L-Ornithine + N-Acetyl-L-glutamate (R02282, EC 2.3.1.35). Catalysed by glutamate N-acetyltransferase / amino-acid N-acetyltransferase: argJ.

[Guanine ribonucleotide biosynthesis, IMP => GDP,GTP (module M00050, complete in this genome)]
Step 1: IMP <=> Xanthosine 5'-phosphate. IMP + NAD+ + H2O <=> Xanthosine 5'-phosphate + NADH + H+ (R01130, EC 1.1.1.205). Catalysed by IMP dehydrogenase: E2C04_13620, guaB (E2C04_13630).
Step 2: Xanthosine 5'-phosphate <=> GMP. ATP + Xanthosine 5'-phosphate + Ammonia <=> AMP + Diphosphate + GMP (R01230, EC 6.3.5.2). Catalysed by GMP synthase (glutamine-hydrolysing): guaA (E2C04_13585). Alternatively: ATP + Xanthosine 5'-phosphate + L-Glutamine + H2O <=> AMP + Diphosphate + GMP + L-Glutamate (R01231, EC 6.3.5.2). Catalysed by GMP synthase (glutamine-hydrolysing): guaA.
Step 3: GMP <=> GDP. ATP + GMP <=> ADP + GDP (R00332, EC 2.7.4.8). Catalysed by guanylate kinase: E2C04_07725.
Step 4: GDP <=> GTP. ATP + GDP <=> ADP + GTP (R00330, EC 2.7.4.6). Catalysed by nucleoside-diphosphate kinase: E2C04_05520.

[Pyrimidine ribonucleotide biosynthesis, UMP => UDP/UTP,CDP/CTP (module M00052, complete in this genome)]
Step 1: UMP <=> UDP. ATP + UMP <=> ADP + UDP (R00158, EC 2.7.4.22). Catalysed by uridylate kinase: E2C04_06270.
Step 2: UDP <=> UTP. ATP + UDP <=> ADP + UTP (R00156, EC 2.7.4.6). Catalysed by nucleoside-diphosphate kinase: E2C04_05520.
Step 3: UTP <=> CTP. ATP + UTP + Ammonia <=> ADP + Orthophosphate + CTP (R00571, EC 6.3.4.2). Catalysed by CTP synthase: E2C04_08030. Alternatively: ATP + UTP + L-Glutamine + H2O <=> ADP + Orthophosphate + CTP + L-Glutamate (R00573, EC 6.3.4.2). Catalysed by CTP synthase: E2C04_08030.
Step 4: CTP <=> CDP. ATP + CDP <=> ADP + CTP (R00570, EC 2.7.4.6). Catalysed by nucleoside-diphosphate kinase: E2C04_05520.

[Leucine biosynthesis, 2-oxoisovalerate => 2-oxoisocaproate (module M00432, complete in this genome)]
Step 1: 3-Methyl-2-oxobutanoic acid + Acetyl-CoA <=> alpha-Isopropylmalate. alpha-Isopropylmalate + CoA <=> Acetyl-CoA + 3-Methyl-2-oxobutanoic acid + H2O (R01213, EC 2.3.3.13). Catalysed by 2-isopropylmalate synthase: leuA (E2C04_11555).
Step 2: alpha-Isopropylmalate => (2R,3S)-3-Isopropylmalate. alpha-Isopropylmalate <=> 2-Isopropylmaleate + H2O (R03968, EC 4.2.1.33). Catalysed by 3-isopropylmalate/(R)-2-methylmalate dehydratase large subunit: leuC (E2C04_06010); 3-isopropylmalate/(R)-2-methylmalate dehydratase small subunit: leuD (E2C04_06015). Then: (2R,3S)-3-Isopropylmalate <=> 2-Isopropylmaleate + H2O (R04001, EC 4.2.1.33). Catalysed by 3-isopropylmalate/(R)-2-methylmalate dehydratase large subunit: leuC; 3-isopropylmalate/(R)-2-methylmalate dehydratase small subunit: leuD.
Step 3: (2R,3S)-3-Isopropylmalate <=> 4-Methyl-2-oxopentanoate. (2R,3S)-3-Isopropylmalate + NAD+ <=> (2S)-2-Isopropyl-3-oxosuccinate + NADH + H+ (R04426, EC 1.1.1.85). Catalysed by 3-isopropylmalate dehydrogenase: E2C04_05895. Then: 4-Methyl-2-oxopentanoate + CO2 <=> (2S)-2-Isopropyl-3-oxosuccinate (R01652). Non-enzymatic.

[Fatty acid biosynthesis, initiation (module M00082, complete in this genome)]
Step 1: Acetyl-CoA <=> Malonyl-CoA. ATP + Acetyl-CoA + HCO3- <=> ADP + Orthophosphate + Malonyl-CoA (R00742, EC 6.4.1.2). Catalysed by acetyl-CoA carboxylase biotin carboxyl carrier protein: E2C04_16950; acetyl-CoA/propionyl-CoA/long-chain acyl-CoA carboxylase, biotin carboxylase, biotin carboxyl carrier protein: E2C04_13075; acetyl-CoA/propionyl-CoA carboxylase carboxyl transferase subunit: E2C04_11375.
Step 2: Malonyl-CoA <=> Malonyl-[acyl-carrier protein]. Malonyl-CoA + Acyl-carrier protein <=> CoA + Malonyl-[acyl-carrier protein] (R01626, EC 2.3.1.39). Catalysed by [acyl-carrier-protein] S-malonyltransferase: E2C04_11355.
Step 3: From the substrate of step 1: Acetyl-CoA <=> Acetyl-[acyl-carrier protein]. Reaction R01624. No gene is listed for this step.
Step 4: Acetyl-[acyl-carrier protein] + Malonyl-[acyl-carrier protein] <=> Acetoacetyl-[acp]. Acetyl-[acyl-carrier protein] + Malonyl-[acyl-carrier protein] <=> Acetoacetyl-[acp] + CO2 + Acyl-carrier protein (R04355, EC 2.3.1.179). Catalysed by 3-oxoacyl-[acyl-carrier-protein] synthase II: E2C04_11370.
  Alternative to steps 3-4: Acetyl-CoA + Malonyl-[acyl-carrier protein] <=> Acetoacetyl-[acp]. Acetyl-CoA + Malonyl-[acyl-carrier protein] <=> Acetoacetyl-[acp] + CoA + CO2 (R10707, EC 2.3.1.180). Catalysed by 3-oxoacyl-[acyl-carrier-protein] synthase III: E2C04_11360.

[dTDP-L-Rha biosynthesis, Glc-1P => dTDP-L-Rha (module M00793, complete in this genome)]
Step 1: D-Glucose 1-phosphate <=> dTDP-glucose. dTTP + D-Glucose 1-phosphate <=> Diphosphate + dTDP-glucose (R02328, EC 2.7.7.24). Catalysed by glucose-1-phosphate thymidylyltransferase: rfbA (E2C04_02850).
Step 2: dTDP-glucose <=> dTDP-4-oxo-6-deoxy-D-glucose. dTDP-glucose <=> dTDP-4-oxo-6-deoxy-D-glucose + H2O (R06513, EC 4.2.1.46). Catalysed by dTDP-glucose 4,6-dehydratase: rfbB (E2C04_02840).
Step 3: dTDP-4-oxo-6-deoxy-D-glucose <=> dTDP-4-dehydro-beta-L-rhamnose (R06514, EC 5.1.3.13). Catalysed by dTDP-4-dehydrorhamnose 3,5-epimerase/reductase: E2C04_02835.
Step 4: dTDP-4-dehydro-beta-L-rhamnose <=> dTDP-L-rhamnose. dTDP-L-rhamnose + NADP+ <=> dTDP-4-dehydro-beta-L-rhamnose + NADPH + H+ (R02777, EC 1.1.1.133). Catalysed by dTDP-4-dehydrorhamnose 3,5-epimerase/reductase: E2C04_02835.

[Lipoic acid biosynthesis, plants and bacteria, octanoyl-ACP => dihydrolipoyl-E2/H (module M00881, complete in this genome)]
Step 1: Octanoyl-[acp] <=> [Lipoyl-carrier protein E2]-N6-octanoyl-L-lysine. Octanoyl-[acp] + Lipoyl-carrier protein E2 <=> [Lipoyl-carrier protein E2]-N6-octanoyl-L-lysine + Acyl-carrier protein (R12427, EC 2.3.1.181). Catalysed by lipoyl(octanoyl) transferase: lipB (E2C04_10440).
Step 2: [Lipoyl-carrier protein E2]-N6-octanoyl-L-lysine <=> Enzyme N6-(dihydrolipoyl)lysine. [Lipoyl-carrier protein E2]-N6-octanoyl-L-lysine + [Fe-S] cluster scaffold protein carrying a [4Fe-4S]2+ cluster + 2 S-Adenosyl-L-methionine + 2 Reduced [2Fe-2S] ferredoxin + 8 H+ <=> Enzyme N6-(dihydrolipoyl)lysine + [Fe-S] cluster scaffold protein + 2 Hydrogen sulfide + 4 Fe2+ + 2 L-Methionine + 2 5'-Deoxyadenosine + 2 Oxidized [2Fe-2S] ferredoxin (R12423, EC 2.8.1.8). Catalysed by lipoyl synthase: lipA (E2C04_10445).
Step 3: From the substrate of step 1: Octanoyl-[acp] <=> [Glycine cleavage system H]-N6-octanoyl-L-lysine. Octanoyl-[acp] + Glycine cleavage system H <=> [Glycine cleavage system H]-N6-octanoyl-L-lysine + Acyl-carrier protein (R12428, EC 2.3.1.181). Catalysed by lipoyl(octanoyl) transferase: lipB.
Step 4: [Glycine cleavage system H]-N6-octanoyl-L-lysine <=> Dihydrolipoylprotein. [Glycine cleavage system H]-N6-octanoyl-L-lysine + [Fe-S] cluster scaffold protein carrying a [4Fe-4S]2+ cluster + 2 S-Adenosyl-L-methionine + 2 Reduced [2Fe-2S] ferredoxin + 8 H+ <=> Dihydrolipoylprotein + [Fe-S] cluster scaffold protein + 2 Hydrogen sulfide + 4 Fe2+ + 2 L-Methionine + 2 5'-Deoxyadenosine + 2 Oxidized [2Fe-2S] ferredoxin (R12424, EC 2.8.1.8). Catalysed by lipoyl synthase: lipA.

[UDP-L-FucNAc biosynthesis, UDP-GlcNAc => UDP-L-FucNAc (module M00923, complete in this genome)]
Step 1: UDP-N-acetyl-alpha-D-glucosamine <=> UDP-2-acetamido-2,6-dideoxy-beta-L-arabino-hexos-4-ulose. UDP-N-acetyl-alpha-D-glucosamine <=> UDP-2-acetamido-2,6-dideoxy-beta-L-arabino-hexos-4-ulose + H2O (R09697, EC 4.2.1.115). Catalysed by UDP-N-acetylglucosamine 4,6-dehydratase: E2C04_02750.
Step 2: UDP-2-acetamido-2,6-dideoxy-beta-L-arabino-hexos-4-ulose <=> UDP-2-acetamido-2,6-dideoxy-beta-L-lyxo-4-hexulose (R12553, EC 1.1.1.367). Catalysed by UDP-2-acetamido-2,6-beta-L-arabino-hexul-4-ose reductase: E2C04_02755.
Step 3: UDP-2-acetamido-2,6-dideoxy-beta-L-lyxo-4-hexulose <=> UDP-2-acetamido-2,6-dideoxy-beta-L-talose. UDP-2-acetamido-2,6-dideoxy-beta-L-lyxo-4-hexulose + NADPH + H+ <=> UDP-2-acetamido-2,6-dideoxy-beta-L-talose + NADP+ (R12552, EC 1.1.1.367). Catalysed by UDP-2-acetamido-2,6-beta-L-arabino-hexul-4-ose reductase: E2C04_02755.
Step 4: UDP-2-acetamido-2,6-dideoxy-beta-L-talose <=> UDP-N-acetyl-beta-L-fucosamine (R10676, EC 5.1.3.28). Catalysed by UDP-N-acetyl-L-fucosamine synthase: E2C04_02760.

[UDP-GlcNAc biosynthesis, prokaryotes, Fru-6P => UDP-GlcNAc (module M00909, complete in this genome)]
Step 1: D-Fructose 6-phosphate <=> D-Glucosamine 6-phosphate. L-Glutamine + D-Fructose 6-phosphate <=> L-Glutamate + D-Glucosamine 6-phosphate (R00768, EC 2.6.1.16). Catalysed by glutamine---fructose-6-phosphate transaminase (isomerizing): glmS (E2C04_13735).
Step 2: D-Glucosamine 6-phosphate <=> alpha-D-Glucosamine 1-phosphate. alpha-D-Glucosamine 1-phosphate <=> D-Glucosamine 6-phosphate (R02060, EC 5.4.2.10). Catalysed by phosphoglucosamine mutase: E2C04_13745.
Step 3: alpha-D-Glucosamine 1-phosphate <=> N-Acetyl-alpha-D-glucosamine 1-phosphate. Acetyl-CoA + alpha-D-Glucosamine 1-phosphate <=> CoA + N-Acetyl-alpha-D-glucosamine 1-phosphate (R05332, EC 2.3.1.157). Catalysed by bifunctional UDP-N-acetylglucosamine pyrophosphorylase / glucosamine-1-phosphate N-acetyltransferase: glmU (E2C04_03815).
Step 4: N-Acetyl-alpha-D-glucosamine 1-phosphate <=> UDP-N-acetyl-alpha-D-glucosamine. UTP + N-Acetyl-alpha-D-glucosamine 1-phosphate <=> Diphosphate + UDP-N-acetyl-alpha-D-glucosamine (R00416, EC 2.7.7.23). Catalysed by bifunctional UDP-N-acetylglucosamine pyrophosphorylase / glucosamine-1-phosphate N-acetyltransferase: glmU.

[C10-C20 isoprenoid biosynthesis, bacteria (module M00364, complete in this genome)]
Step 1: Dimethylallyl diphosphate + Isopentenyl diphosphate <=> Geranyl diphosphate. Dimethylallyl diphosphate + Isopentenyl diphosphate <=> Diphosphate + Geranyl diphosphate (R01658, EC 2.5.1.1). Catalysed by geranylgeranyl diphosphate synthase, type I: E2C04_06855, E2C04_11030.
Step 2: Geranyl diphosphate + Isopentenyl diphosphate <=> trans,trans-Farnesyl diphosphate. Geranyl diphosphate + Isopentenyl diphosphate <=> Diphosphate + trans,trans-Farnesyl diphosphate (R02003, EC 2.5.1.10). Catalysed by geranylgeranyl diphosphate synthase, type I: E2C04_06855, E2C04_11030.
Step 3: trans,trans-Farnesyl diphosphate + Isopentenyl diphosphate <=> Geranylgeranyl diphosphate. trans,trans-Farnesyl diphosphate + Isopentenyl diphosphate <=> Diphosphate + Geranylgeranyl diphosphate (R02061, EC 2.5.1.29). Catalysed by geranylgeranyl diphosphate synthase, type I: E2C04_06855, E2C04_11030.

[Pyruvate oxidation, pyruvate => acetyl-CoA (module M00307, complete in this genome)]
Step 1: Pyruvate + Thiamin diphosphate => 2-(alpha-Hydroxyethyl)thiamine diphosphate. Pyruvate + Thiamin diphosphate <=> 2-(alpha-Hydroxyethyl)thiamine diphosphate + CO2 (R00014, EC 1.2.4.1, 2.2.1.6). Catalysed by pyruvate dehydrogenase E1 component: E2C04_10750, aceE (E2C04_11340); acetolactate synthase I/III small subunit: ilvN (E2C04_05840).
Step 2: 2-(alpha-Hydroxyethyl)thiamine diphosphate + Enzyme N6-(lipoyl)lysine <=> [Dihydrolipoyllysine-residue acetyltransferase] S-acetyldihydrolipoyllysine + Thiamin diphosphate (R03270, EC 1.2.4.1). Catalysed by pyruvate dehydrogenase E1 component: E2C04_10750, aceE.
Step 3: [Dihydrolipoyllysine-residue acetyltransferase] S-acetyldihydrolipoyllysine => Acetyl-CoA + Enzyme N6-(dihydrolipoyl)lysine. Acetyl-CoA + Enzyme N6-(dihydrolipoyl)lysine <=> CoA + [Dihydrolipoyllysine-residue acetyltransferase] S-acetyldihydrolipoyllysine (R02569, EC 2.3.1.12). Catalysed by pyruvate dehydrogenase E2 component (dihydrolipoyllysine-residue acetyltransferase): sucB (E2C04_10420).
  Alternative to steps 1-3: Pyruvate <=> Acetyl-CoA. Pyruvate + CoA + NAD+ <=> Acetyl-CoA + CO2 + NADH + H+ (R00209, EC 1.2.1.104). Catalysed by pyruvate dehydrogenase E1 component: E2C04_10750, aceE; dihydrolipoyl dehydrogenase: lpdA (E2C04_13105); pyruvate dehydrogenase E2 component (dihydrolipoyllysine-residue acetyltransferase): sucB. Alternatively: 2 Reduced ferredoxin + Acetyl-CoA + CO2 + 2 H+ <=> 2 Oxidized ferredoxin + Pyruvate + CoA (R01196, EC 1.2.7.11). Catalysed by 2-oxoglutarate/2-oxoacid ferredoxin oxidoreductase subunit beta: E2C04_02970, E2C04_15400.
Step 4: Enzyme N6-(dihydrolipoyl)lysine <=> Enzyme N6-(lipoyl)lysine. Enzyme N6-(dihydrolipoyl)lysine + NAD+ <=> Enzyme N6-(lipoyl)lysine + NADH + H+ (R07618, EC 1.8.1.4). Catalysed by dihydrolipoyl dehydrogenase: lpdA.

[GDP-Man biosynthesis, Fru-6P => GDP-Man (module M01000, complete in this genome)]
Step 1: D-Fructose 6-phosphate <=> D-Mannose 6-phosphate. D-Mannose 6-phosphate <=> D-Fructose 6-phosphate (R00772, EC 5.3.1.8). Catalysed by mannose-6-phosphate isomerase: E2C04_02830.
Step 2: D-Mannose 6-phosphate <=> D-Mannose 1-phosphate (R01818, EC 5.4.2.8). Catalysed by phosphomannomutase: E2C04_12825.
Step 3: D-Mannose 1-phosphate <=> GDP-mannose. GTP + D-Mannose 1-phosphate <=> Diphosphate + GDP-mannose (R00885, EC 2.7.7.13). Catalysed by mannose-1-phosphate guanylyltransferase: E2C04_12875.

[UDP-Galf biosynthesis, UDP-Glc => UDP-Galf (module M01004, complete in this genome)]
Step 1: UDP-glucose <=> UDP-alpha-D-galactose (R00291, EC 5.1.3.2). Catalysed by UDP-glucose 4-epimerase: galE (E2C04_02870), E2C04_15645.
Step 2: UDP-alpha-D-galactose <=> UDP-alpha-D-galactofuranose (R00505, EC 5.4.99.9). Catalysed by UDP-galactopyranose mutase: glf (E2C04_12910).

[beta-Oxidation (module M00087, partly present)]
Step 1: Palmitoyl-CoA <=> trans-Hexadec-2-enoyl-CoA. Palmitoyl-CoA + FAD <=> trans-Hexadec-2-enoyl-CoA + FADH2 (R01279, EC 1.3.3.6, 1.3.8.7, 1.3.8.8). Catalysed by acyl-CoA oxidase: E2C04_15875; acyl-CoA dehydrogenase: E2C04_03260; long-chain-acyl-CoA dehydrogenase: E2C04_17040.
Step 2: trans-Hexadec-2-enoyl-CoA <=> (S)-3-Hydroxyhexadecanoyl-CoA. (S)-3-Hydroxyhexadecanoyl-CoA <=> trans-Hexadec-2-enoyl-CoA + H2O (R04738, EC 4.2.1.17). Catalysed by enoyl-CoA hydratase: E2C04_11755.
Step 3: (S)-3-Hydroxyhexadecanoyl-CoA <=> 3-Oxopalmitoyl-CoA. Reaction R04737. No gene is listed for this step.
Step 4: 3-Oxopalmitoyl-CoA <=> Tetradecanoyl-CoA + Acetyl-CoA. Tetradecanoyl-CoA + Acetyl-CoA <=> CoA + 3-Oxopalmitoyl-CoA (R03991, EC 2.3.1.16). Catalysed by acetyl-CoA acyltransferase: E2C04_03250.
Step 5: Tetradecanoyl-CoA <=> trans-Tetradec-2-enoyl-CoA. Tetradecanoyl-CoA + FAD <=> trans-Tetradec-2-enoyl-CoA + FADH2 (R03990, EC 1.3.3.6, 1.3.8.7, 1.3.8.8). Catalysed by acyl-CoA oxidase: E2C04_15875; acyl-CoA dehydrogenase: E2C04_03260; long-chain-acyl-CoA dehydrogenase: E2C04_17040.
Step 6: trans-Tetradec-2-enoyl-CoA <=> (S)-3-Hydroxytetradecanoyl-CoA. (S)-3-Hydroxytetradecanoyl-CoA <=> trans-Tetradec-2-enoyl-CoA + H2O (R04740, EC 4.2.1.17). Catalysed by enoyl-CoA hydratase: E2C04_11755.
Step 7: (S)-3-Hydroxytetradecanoyl-CoA <=> 3-Oxotetradecanoyl-CoA. Reaction R04739. No gene is listed for this step.
Step 8: 3-Oxotetradecanoyl-CoA <=> Lauroyl-CoA + Acetyl-CoA. Lauroyl-CoA + Acetyl-CoA <=> CoA + 3-Oxotetradecanoyl-CoA (R03858, EC 2.3.1.16). Catalysed by acetyl-CoA acyltransferase: E2C04_03250.
Step 9: Lauroyl-CoA <=> 2-trans-Dodecenoyl-CoA. Lauroyl-CoA + FAD <=> 2-trans-Dodecenoyl-CoA + FADH2 (R03857, EC 1.3.3.6, 1.3.8.7, 1.3.8.8). Catalysed by acyl-CoA oxidase: E2C04_15875; acyl-CoA dehydrogenase: E2C04_03260; long-chain-acyl-CoA dehydrogenase: E2C04_17040.
Step 10: 2-trans-Dodecenoyl-CoA <=> (S)-3-Hydroxydodecanoyl-CoA. (S)-3-Hydroxydodecanoyl-CoA <=> 2-trans-Dodecenoyl-CoA + H2O (R04170, EC 4.2.1.17). Catalysed by enoyl-CoA hydratase: E2C04_11755.
Step 11: (S)-3-Hydroxydodecanoyl-CoA <=> 3-Oxododecanoyl-CoA. Reaction R04741. No gene is listed for this step.
Step 12: 3-Oxododecanoyl-CoA <=> Decanoyl-CoA + Acetyl-CoA. Decanoyl-CoA + Acetyl-CoA <=> CoA + 3-Oxododecanoyl-CoA (R04742, EC 2.3.1.16). Catalysed by acetyl-CoA acyltransferase: E2C04_03250.
Step 13: Decanoyl-CoA <=> trans-Dec-2-enoyl-CoA. Decanoyl-CoA + FAD <=> trans-Dec-2-enoyl-CoA + FADH2 (R04754, EC 1.3.3.6, 1.3.8.7, 1.3.8.8). Catalysed by acyl-CoA oxidase: E2C04_15875; acyl-CoA dehydrogenase: E2C04_03260; long-chain-acyl-CoA dehydrogenase: E2C04_17040.
Step 14: trans-Dec-2-enoyl-CoA <=> (S)-Hydroxydecanoyl-CoA. (S)-Hydroxydecanoyl-CoA <=> trans-Dec-2-enoyl-CoA + H2O (R04744, EC 4.2.1.17). Catalysed by enoyl-CoA hydratase: E2C04_11755.
Step 15: (S)-Hydroxydecanoyl-CoA <=> 3-Oxodecanoyl-CoA. Reaction R04743. No gene is listed for this step.
Step 16: 3-Oxodecanoyl-CoA <=> Octanoyl-CoA + Acetyl-CoA. Octanoyl-CoA + Acetyl-CoA <=> CoA + 3-Oxodecanoyl-CoA (R03778, EC 2.3.1.16). Catalysed by acetyl-CoA acyltransferase: E2C04_03250.
Step 17: Octanoyl-CoA <=> trans-Oct-2-enoyl-CoA. Octanoyl-CoA + FAD <=> trans-Oct-2-enoyl-CoA + FADH2 (R03777, EC 1.3.3.6, 1.3.8.7, 1.3.8.8). Catalysed by acyl-CoA oxidase: E2C04_15875; acyl-CoA dehydrogenase: E2C04_03260; long-chain-acyl-CoA dehydrogenase: E2C04_17040.
Step 18: trans-Oct-2-enoyl-CoA <=> (S)-3-Hydroxyoctanoyl-CoA. (S)-3-Hydroxyoctanoyl-CoA <=> trans-Oct-2-enoyl-CoA + H2O (R04746, EC 4.2.1.17). Catalysed by enoyl-CoA hydratase: E2C04_11755.
Step 19: (S)-3-Hydroxyoctanoyl-CoA <=> 3-Oxooctanoyl-CoA. Reaction R04745. No gene is listed for this step.
Step 20: 3-Oxooctanoyl-CoA <=> Hexanoyl-CoA + Acetyl-CoA. Hexanoyl-CoA + Acetyl-CoA <=> CoA + 3-Oxooctanoyl-CoA (R04747, EC 2.3.1.16). Catalysed by acetyl-CoA acyltransferase: E2C04_03250.
Step 21: Hexanoyl-CoA <=> trans-Hex-2-enoyl-CoA. Hexanoyl-CoA + FAD <=> trans-Hex-2-enoyl-CoA + FADH2 (R04751, EC 1.3.3.6, 1.3.8.7, 1.3.8.8). Catalysed by acyl-CoA oxidase: E2C04_15875; acyl-CoA dehydrogenase: E2C04_03260; long-chain-acyl-CoA dehydrogenase: E2C04_17040.
Step 22: trans-Hex-2-enoyl-CoA <=> (S)-Hydroxyhexanoyl-CoA. (S)-Hydroxyhexanoyl-CoA <=> trans-Hex-2-enoyl-CoA + H2O (R04749, EC 4.2.1.17). Catalysed by enoyl-CoA hydratase: E2C04_11755.
Step 23: (S)-Hydroxyhexanoyl-CoA <=> 3-Oxohexanoyl-CoA. Reaction R04748. No gene is listed for this step.
Step 24: 3-Oxohexanoyl-CoA <=> Butanoyl-CoA + Acetyl-CoA. Acetyl-CoA + Butanoyl-CoA <=> CoA + 3-Oxohexanoyl-CoA (R01177, EC 2.3.1.16, 2.3.1.9). Catalysed by acetyl-CoA C-acetyltransferase: E2C04_01310, E2C04_03315, E2C04_07650, E2C04_11810, E2C04_17245; acetyl-CoA acyltransferase: E2C04_03250.
Step 25: Butanoyl-CoA <=> Crotonoyl-CoA. Butanoyl-CoA + FAD <=> FADH2 + Crotonoyl-CoA (R01175, EC 1.3.3.6, 1.3.8.7). Catalysed by acyl-CoA oxidase: E2C04_15875; acyl-CoA dehydrogenase: E2C04_03260.
Step 26: Crotonoyl-CoA <=> (S)-3-Hydroxybutanoyl-CoA. (S)-3-Hydroxybutanoyl-CoA <=> Crotonoyl-CoA + H2O (R03026, EC 4.2.1.150, 4.2.1.17). Catalysed by enoyl-CoA hydratase: E2C04_11755; short-chain-enoyl-CoA hydratase: E2C04_03135.
Step 27: (S)-3-Hydroxybutanoyl-CoA <=> Acetoacetyl-CoA. Reaction R01975. No gene is listed for this step.
Step 28: Acetoacetyl-CoA <=> Acetyl-CoA. 2 Acetyl-CoA <=> CoA + Acetoacetyl-CoA (R00238, EC 2.3.1.16, 2.3.1.9). Catalysed by acetyl-CoA C-acetyltransferase: E2C04_01310, E2C04_03315, E2C04_07650, E2C04_11810, E2C04_17245; acetyl-CoA acyltransferase: E2C04_03250.

[Citrate cycle (TCA cycle, Krebs cycle) (module M00009, partly present)]
Step 1: Acetyl-CoA + Oxaloacetate <=> Citrate. Citrate + CoA <=> Acetyl-CoA + H2O + Oxaloacetate (R00351, EC 2.3.3.1). Catalysed by citrate synthase: E2C04_15075.
Step 2: Citrate <=> Isocitrate. Citrate <=> cis-Aconitate + H2O (R01325, EC 4.2.1.3). Catalysed by aconitate hydratase: E2C04_07540. Then: Isocitrate <=> cis-Aconitate + H2O (R01900, EC 4.2.1.3). Catalysed by aconitate hydratase: E2C04_07540. Alternatively: Citrate <=> Isocitrate (R01324, EC 4.2.1.3). Catalysed by aconitate hydratase: E2C04_07540.
Step 3: Isocitrate <=> 2-Oxoglutarate. Reaction R01899 then R00268 or R00267 or R00709. No gene is listed for this step.
Step 4: 2-Oxoglutarate + Enzyme N6-(lipoyl)lysine => [Dihydrolipoyllysine-residue succinyltransferase] S-succinyldihydrolipoyllysine. Reaction R00621 then R03316 or R01700. No gene is listed for this step.
Step 5: [Dihydrolipoyllysine-residue succinyltransferase] S-succinyldihydrolipoyllysine => Succinyl-CoA + Enzyme N6-(dihydrolipoyl)lysine. Reaction R02570. No gene is listed for this step.
Step 6: Enzyme N6-(dihydrolipoyl)lysine <=> Enzyme N6-(lipoyl)lysine. Reaction R07618 (lpdA), as in step 4 of module M00307.
  Alternative to steps 4-5: 2-Oxoglutarate <=> Succinyl-CoA. 2 Reduced ferredoxin + Succinyl-CoA + CO2 + 2 H+ <=> 2 Oxidized ferredoxin + 2-Oxoglutarate + CoA (R01197, EC 1.2.7.11, 1.2.7.3). Catalysed by 2-oxoglutarate/2-oxoacid ferredoxin oxidoreductase subunit beta: E2C04_02970, E2C04_15400.
Step 7: Succinyl-CoA <=> Succinate. ATP + Succinate + CoA <=> ADP + Orthophosphate + Succinyl-CoA (R00405, EC 6.2.1.5). Catalysed by succinyl-CoA synthetase alpha subunit: sucD (E2C04_13480); succinyl-CoA synthetase beta subunit: sucC (E2C04_13485). Alternatively: Succinyl-CoA + Acetate <=> Acetyl-CoA + Succinate (R10343, EC 2.8.3.18). Catalysed by succinyl-CoA:acetate CoA-transferase: E2C04_16375.
Step 8: Succinate <=> Fumarate. Quinone + Succinate <=> Hydroquinone + Fumarate (R02164, EC 1.3.5.1). Catalysed by succinate dehydrogenase iron-sulfur subunit: E2C04_13405; succinate dehydrogenase cytochrome b subunit: E2C04_13395.
Step 9: Fumarate <=> (S)-Malate. Reaction R01082. No gene is listed for this step.
Step 10: (S)-Malate <=> Oxaloacetate. (S)-Malate + NAD+ <=> Oxaloacetate + NADH + H+ (R00342, EC 1.1.1.37). Catalysed by malate dehydrogenase: E2C04_13445. Alternatively: (S)-Malate + Quinone <=> Oxaloacetate + Hydroquinone (R00361, EC 1.1.5.4). Catalysed by malate dehydrogenase (quinone): mqo (E2C04_11150).

[Tetrahydrofolate biosynthesis, GTP => THF (module M00126, partly present)]
Step 1: GTP <=> Formamidopyrimidine nucleoside triphosphate. GTP + H2O <=> Formamidopyrimidine nucleoside triphosphate (R00428, EC 3.5.4.16). Catalysed by GTP cyclohydrolase IA: folE (E2C04_15830).
Step 2: Formamidopyrimidine nucleoside triphosphate <=> 2,5-Diaminopyrimidine nucleoside triphosphate. Formamidopyrimidine nucleoside triphosphate + H2O <=> 2,5-Diaminopyrimidine nucleoside triphosphate + Formate (R05046, EC 3.5.4.16). Catalysed by GTP cyclohydrolase IA: folE.
Step 3: 2,5-Diaminopyrimidine nucleoside triphosphate <=> 2,5-Diamino-6-(5'-triphosphoryl-3',4'-trihydroxy-2'-oxopentyl)-amino-4-oxopyrimidine (R05048, EC 3.5.4.16). Catalysed by GTP cyclohydrolase IA: folE.
Step 4: 2,5-Diamino-6-(5'-triphosphoryl-3',4'-trihydroxy-2'-oxopentyl)-amino-4-oxopyrimidine <=> 7,8-Dihydroneopterin 3'-triphosphate. 7,8-Dihydroneopterin 3'-triphosphate + H2O <=> 2,5-Diamino-6-(5'-triphosphoryl-3',4'-trihydroxy-2'-oxopentyl)-amino-4-oxopyrimidine (R04639, EC 3.5.4.16). Catalysed by GTP cyclohydrolase IA: folE.
Step 5: 7,8-Dihydroneopterin 3'-triphosphate <=> Dihydroneopterin phosphate. Reaction R04638. No gene is listed for this step.
Step 6: Dihydroneopterin phosphate <=> 7,8-Dihydroneopterin. Reaction R04621. No gene is listed for this step.
Step 7: 7,8-Dihydroneopterin <=> 6-(Hydroxymethyl)-7,8-dihydropterin. 7,8-Dihydroneopterin <=> Glycolaldehyde + 6-(Hydroxymethyl)-7,8-dihydropterin (R03504, EC 4.1.2.25). Catalysed by 7,8-dihydroneopterin aldolase/epimerase/oxygenase: folB (E2C04_15820).
Step 8: 6-(Hydroxymethyl)-7,8-dihydropterin <=> 6-Hydroxymethyl-7,8-dihydropterin diphosphate. ATP + 6-(Hydroxymethyl)-7,8-dihydropterin <=> AMP + 6-Hydroxymethyl-7,8-dihydropterin diphosphate (R03503, EC 2.7.6.3). Catalysed by 2-amino-4-hydroxy-6-hydroxymethyldihydropteridine diphosphokinase: folK (E2C04_15815).
Step 9: From the product of step 7: 6-(Hydroxymethyl)-7,8-dihydropterin <=> Dihydropteroate. 6-(Hydroxymethyl)-7,8-dihydropterin + 4-Aminobenzoate <=> Dihydropteroate + H2O (R03066, EC 2.5.1.15). Catalysed by dihydropteroate synthase: folP (E2C04_02895), folP (E2C04_15825).
Step 10: From the product of step 8: 6-Hydroxymethyl-7,8-dihydropterin diphosphate <=> Dihydropteroate. 6-Hydroxymethyl-7,8-dihydropterin diphosphate + 4-Aminobenzoate <=> Diphosphate + Dihydropteroate (R03067, EC 2.5.1.15). Catalysed by dihydropteroate synthase: folP.
Step 11: Dihydropteroate <=> Dihydrofolate. Reaction R02237. No gene is listed for this step.
Step 12: Dihydrofolate <=> Tetrahydrofolate. Tetrahydrofolate + NAD+ <=> Dihydrofolate + NADH + H+ (R00936, EC 1.5.1.3). Catalysed by dihydrofolate reductase: E2C04_10375. Alternatively: Tetrahydrofolate + NADP+ <=> Dihydrofolate + NADPH + H+ (R00939, EC 1.5.1.3). Catalysed by dihydrofolate reductase: E2C04_10375.

[Glycolysis (Embden-Meyerhof pathway), glucose => pyruvate (module M00001, partly present)]
Step 1: alpha-D-Glucose <=> alpha-D-Glucose 6-phosphate. ATP + alpha-D-Glucose <=> ADP + alpha-D-Glucose 6-phosphate (R01786, EC 2.7.1.2). Catalysed by glucokinase: E2C04_06755. Alternatively: Polyphosphate + alpha-D-Glucose <=> Polyphosphate + alpha-D-Glucose 6-phosphate (R02189, EC 2.7.1.63). Catalysed by polyphosphate glucokinase: E2C04_00855.
Step 2: alpha-D-Glucose 6-phosphate <=> D-Fructose 6-phosphate (R13199, EC 5.3.1.9). Catalysed by glucose-6-phosphate isomerase: E2C04_08690.
Step 3: D-Fructose 6-phosphate <=> D-Fructose 1,6-bisphosphate. Reaction R00756 or R05805. No gene is listed for this step.
Step 4: D-Fructose 1,6-bisphosphate <=> Glycerone phosphate + D-Glyceraldehyde 3-phosphate (R01068, EC 4.1.2.13). Catalysed by fructose-bisphosphate aldolase, class II: fbaA (E2C04_02110).
Step 5: Glycerone phosphate <=> D-Glyceraldehyde 3-phosphate. Reaction R01015 (E2C04_08660), as in step 1 of module M00002.
Step 6: D-Glyceraldehyde 3-phosphate <=> 3-Phospho-D-glyceroyl phosphate. Reaction R01061 (gap), as in step 2 of module M00002.
Step 7: 3-Phospho-D-glyceroyl phosphate <=> 3-Phospho-D-glycerate. Reaction R01512 (E2C04_08655), as in step 3 of module M00002.
Step 8: 3-Phospho-D-glycerate <=> 2-Phospho-D-glycerate. Reaction R01518 (E2C04_09540), as in step 4 of module M00002.
Step 9: 2-Phospho-D-glycerate <=> Phosphoenolpyruvate. Reaction R00658 (E2C04_03940), as in step 5 of module M00002.
Step 10: Phosphoenolpyruvate <=> Pyruvate. Reaction R00200 (pyk), as in step 6 of module M00002.

[De novo purine biosynthesis, PRPP + glutamine => IMP (module M00048, partly present)]
Step 1: 5-Phospho-alpha-D-ribose 1-diphosphate + L-Glutamine <=> 5-Phosphoribosylamine. 5-Phosphoribosylamine + Diphosphate + L-Glutamate <=> L-Glutamine + 5-Phospho-alpha-D-ribose 1-diphosphate + H2O (R01072, EC 2.4.2.14). Catalysed by amidophosphoribosyltransferase: E2C04_02320.
Step 2: 5-Phosphoribosylamine <=> 5'-Phosphoribosylglycinamide. Reaction R04144. No gene is listed for this step.
Step 3: 5'-Phosphoribosylglycinamide <=> 5'-Phosphoribosyl-N-formylglycinamide. 10-Formyltetrahydrofolate + 5'-Phosphoribosylglycinamide <=> Tetrahydrofolate + 5'-Phosphoribosyl-N-formylglycinamide (R04325, EC 2.1.2.2). Catalysed by phosphoribosylglycinamide formyltransferase 1: E2C04_13465.
Step 4: 5'-Phosphoribosyl-N-formylglycinamide <=> 2-(Formamido)-N1-(5'-phosphoribosyl)acetamidine. ATP + 5'-Phosphoribosyl-N-formylglycinamide + L-Glutamine + H2O <=> ADP + Orthophosphate + 2-(Formamido)-N1-(5'-phosphoribosyl)acetamidine + L-Glutamate (R04463, EC 6.3.5.3). Catalysed by phosphoribosylformylglycinamidine synthase subunit PurS: purS (E2C04_02220).
Step 5: 2-(Formamido)-N1-(5'-phosphoribosyl)acetamidine <=> Aminoimidazole ribotide. ATP + 2-(Formamido)-N1-(5'-phosphoribosyl)acetamidine <=> ADP + Orthophosphate + Aminoimidazole ribotide (R04208, EC 6.3.3.1). Catalysed by phosphoribosylformylglycinamidine cyclo-ligase: E2C04_02325.
